Path2Models BMID000000142103: Tryptophan metabolism
Organism: Pasteurella multocida subsp. multocida str. 3480
3 reactions and 3 genes.
The model assigns no subsystems; reactions are grouped by the KEGG pathway of their KEGG reaction, so a group may be only a fragment of its pathway. Arrows are two-way because the pipeline did not curate directions.

reaction | equation | compartment | EC | gene rule | PMID
MNXR46091_i: R02670 | 2 H(+) + 2 hydrogen peroxide + 2 superoxide + Cinnavalininate <-> 2 3-hydroxyanthranilate + 4 dioxygen | intracellular | 1.11.1.21, 1.11.1.6 | NT08PM_1361 | -
MNXR103_i: 2-oxoadipate dehydrogenase complex | CoA + 2-oxoadipate(2-) + NAD(+) <-> NADH(2-) + CO(2) + glutaryl-CoA(5-) | intracellular | 1.2.1.52, 1.2.4.2, 1.8.1.4, 2.3.1.61 | NT08PM_1048 | -
MNXR5136_i: L-tryptophan indole-lyase (deaminating; pyruvate-forming) | H2O + L-tryptophan zwitterion <-> NH4(+) + pyruvate + indole | intracellular | 4.1.99.1 | NT08PM_1733 | -